Achromobacter xylosoxidans GCA_001815425.1 (cristalzucsd/Achromobacter_xylosoxidans), a genome-scale metabolic model of Achromobacter xylosoxidans: subsystems with one or two reactions
The model file names no subsystems; reactions are grouped by the subsystem or pathway that their identifiers have in BiGG, VMH, KEGG or MetaCyc, so a group may be only a fragment of its pathway.

Butanoate metabolism
- H2O + CO2 <-> H+ + Bicarbonate in the cytoplasm. HCO3 equilibration reaction (EC 4.2.1.1), encoded by G_OFO59660__46__1 [OFO59660.1] or G_OFO58451__46__1 [OFO58451.1].

Nucleotides and nucleic acids
- O2 + 2 H2O + Urate -> Hydrogen peroxide + CO2 + Allantoin in the cytoplasm. Uricase (EC 1.7.3.3), encoded by G_OFO69660__46__1 [OFO69660.1].

Sulfite metabolism
- Hydrogen cyanide + Thiosulfate -> Thiocyanate + H+ + Sulfite in the cytoplasm. Cyanide sulfurtransferase (EC 2.8.1.1), encoded by G_OFO71011__46__1 [OFO71011.1] or G_OFO59931__46__1 [OFO59931.1].

ROS Detoxification
- 2 H+ + 2 Superoxide anion -> O2 + Hydrogen peroxide in the cytoplasm. Superoxide dismutase (EC 1.15.1.1), encoded by G_OFO63299__46__1 [OFO63299.1] or G_OFO63299__46__1 [OFO63299.1] or G_OFO63088__46__1 [OFO63088.1] or G_OFO64754__46__1 [OFO64754.1].
- 2 Hydrogen peroxide -> O2 + 2 H2O in the cytoplasm. Catalase (EC 1.11.1.21, 1.11.1.6), encoded by G_OFO62358__46__1 [OFO62358.1] or G_OFO60558__46__1 [OFO60558.1] or G_OFO60558__46__1 [OFO60558.1] or G_OFO68288__46__1 [OFO68288.1] or G_OFO68288__46__1 [OFO68288.1].

Other Amino Acid Metabolism
- Nicotinamide adenine dinucleotide + Choline -> H+ + Betaine aldehyde + Nicotinamide adenine dinucleotide - reduced in the cytoplasm. Choline dehydrogenase (EC 1.1.1.1), encoded by G_OFO73114__46__1 [OFO73114.1] or G_OFO57888__46__1 [OFO57888.1] or G_OFO71334__46__1 [OFO71334.1].

Alternate Carbon
- S-Adenosyl-L-methionine + Trans-Aconitate -> S-Adenosyl-L-homocysteine + E-3-carboxy-2-pentenedioate 6-methyl ester in the cytoplasm. Trans-aconitate methyltransferase (EC 2.1.1.144), encoded by G_OFO65735__46__1 [OFO65735.1].
- Trans-Aconitate <-> Cis-Aconitate in the cytoplasm. Aconitate isomerase (spontaneous) (EC 5.3.3.7), spontaneous (no gene).

Biomass and maintenance functions
- ATP + H2O -> H+ + ADP + Phosphate in the cytoplasm. ATP maintenance requirement (EC 3.6.1.5, 3.6.3.34, 3.6.3.20, 3.6.3.53, 3.6.3.8, 3.6.3.32, 3.6.4.12, 3.6.3.48, 3.6.3.40, 3.6.3.9, 3.6.3.23, 3.6.3.22, 3.6.3.54, 3.6.3.1, 3.6.1.8, 3.6.3.29, 3.6.3.17, 3.6.3.50, 3.6.3.39, 3.6.3.19, 3.6.3.4, 3.6.3.35, 3.6.3.16, 3.6.4.4, 3.6.3.37, 3.6.4.8, 3.6.3.31, 3.6.3.6, 3.6.4.5, 3.6.3.52, 3.6.3.2, 3.6.3.14, 3.6.3.51, 3.6.3.25, 3.6.3.38, 3.6.3.33, 3.6.3.43, 3.6.4.10, 3.6.4.13, 3.6.3.3, 3.6.3.10, 3.6.3.24, 3.6.3.44, 3.6.3.15, 3.6.3.5, 3.6.1.3, 3.6.1.15, 3.6.4.2, 3.6.4.3, 3.6.3.42, 3.6.3.11, 3.6.3.28, 3.6.3.30, 3.6.4.1, 3.6.4.11, 3.6.3.47, 3.6.4.6, 3.6.3.36, 3.6.3.21, 3.6.3.12, 3.6.3.18, 3.6.3.26, 3.6.3.27, 3.6.3.7, 3.6.4.9, 3.6.4.7, 3.6.3.46, 3.6.3.41, 3.6.3.49), no gene assigned.
- ATP + H2O -> H+ + ADP + Phosphate in the cytoplasm. Nucleoside-triphosphatase (ATP) (EC 3.6.1.5, 3.6.3.34, 3.6.3.20, 3.6.3.53, 3.6.3.8, 3.6.3.32, 3.6.4.12, 3.6.3.48, 3.6.3.40, 3.6.3.9, 3.6.3.23, 3.6.3.22, 3.6.3.54, 3.6.3.1, 3.6.1.8, 3.6.3.29, 3.6.3.17, 3.6.3.50, 3.6.3.39, 3.6.3.19, 3.6.3.4, 3.6.3.35, 3.6.3.16, 3.6.4.4, 3.6.3.37, 3.6.4.8, 3.6.3.31, 3.6.3.6, 3.6.4.5, 3.6.3.52, 3.6.3.2, 3.6.3.14, 3.6.3.51, 3.6.3.25, 3.6.3.38, 3.6.3.33, 3.6.3.43, 3.6.4.10, 3.6.4.13, 3.6.3.3, 3.6.3.10, 3.6.3.24, 3.6.3.44, 3.6.3.15, 3.6.3.5, 3.6.1.3, 3.6.1.15, 3.6.4.2, 3.6.4.3, 3.6.3.42, 3.6.3.11, 3.6.3.28, 3.6.3.30, 3.6.4.1, 3.6.4.11, 3.6.3.47, 3.6.4.6, 3.6.3.36, 3.6.3.21, 3.6.3.12, 3.6.3.18, 3.6.3.26, 3.6.3.27, 3.6.3.7, 3.6.4.9, 3.6.4.7, 3.6.3.46, 3.6.3.41, 3.6.3.49), encoded by G_OFO69851__46__1 [OFO69851.1] or G_OFO64049__46__1 [OFO64049.1].

Selenoamino acid metabolism
- ATP + H2O + Selenide -> Phosphate + AMP + Selenophosphate in the cytoplasm. Selenophosphate synthase (EC 2.7.9.3), encoded by G_OFO72695__46__1 [OFO72695.1].

Cofactor and Prosthetic Group Metabolism
- Hydrogen peroxide + Reduced thioredoxin -> Oxidized thioredoxin + 2 H2O in the cytoplasm. Hydrogen peroxide reductase (thioredoxin) (EC 1.11.1.15, 1.11.1.16), encoded by (G_OFO70510__46__1 [OFO70510.1] and G_OFO70509__46__1 [OFO70509.1]) or G_OFO70045__46__1 [OFO70045.1] or G_OFO67464__46__1 [OFO67464.1] or G_OFO67771__46__1 [OFO67771.1] or G_OFO63242__46__1 [OFO63242.1] or G_OFO67789__46__1 [OFO67789.1].

Iron uptake and metabolism
- 2 Flavodoxin semi oxidized + Nicotinamide adenine dinucleotide phosphate - reduced -> 2 Flavodoxin reduced + H+ + Nicotinamide adenine dinucleotide phosphate in the cytoplasm. Flavodoxin reductase (NADPH), encoded by G_OFO70623__46__1 [OFO70623.1].

Benzoate degradation
- 3-Oxoadipyl-CoA + Coenzyme A -> Acetyl-CoA + Succinyl-CoA in the cytoplasm. 3-oxoadipyl-CoA thiolase (EC 2.3.1.16, 2.3.1.174), encoded by G_OFO72532__46__1 [OFO72532.1] or G_OFO68617__46__1 [OFO68617.1] or G_OFO61628__46__1 [OFO61628.1] or G_OFO62607__46__1 [OFO62607.1] or G_OFO62562__46__1 [OFO62562.1] or G_OFO62002__46__1 [OFO62002.1] or G_OFO62006__46__1 [OFO62006.1] or G_OFO71224__46__1 [OFO71224.1] or G_OFO63167__46__1 [OFO63167.1].

Glutathione metabolism
- 2 Reduced glutathione + Hydrogen peroxide -> 2 H2O + Oxidized glutathione in the cytoplasm. Glutathione peridoxase (EC 1.11.1.9), encoded by G_OFO67464__46__1 [OFO67464.1].

Terpenoid backbone biosynthesis
- Hydroxymethylglutaryl CoA -> Acetyl-CoA + Acetoacetate in the cytoplasm. Hydroxymethylglutaryl-CoA lyase (EC 4.1.3.4), encoded by G_OFO72306__46__1 [OFO72306.1].

Glycine, serine and threonine metabolism
- Nicotinamide adenine dinucleotide + H2O + Betaine aldehyde -> 2 H+ + Glycine betaine + Nicotinamide adenine dinucleotide - reduced in the cytoplasm. Betaine-aldehyde dehydrogenase (EC 1.2.1.8), encoded by G_OFO61191__46__1 [OFO61191.1].

Alternate Carbon and Nitrogen source, Amines and Polyamines Metabolism
- Nicotinamide adenine dinucleotide phosphate + H2O + Betaine aldehyde -> 2 H+ + Glycine betaine + Nicotinamide adenine dinucleotide phosphate - reduced in the cytoplasm. Betaine-aldehyde dehydrogenase (EC 1.2.1.8), encoded by G_OFO61191__46__1 [OFO61191.1].

Riboflavin metabolism
- H2O + FMN -> Phosphate + Riboflavin in the cytoplasm. Acid phosphatase (FMN) (EC 3.1.3.102, 3.1.3.2), encoded by G_OFO72807__46__1 [OFO72807.1].